Metabolic pathways - Streptococcus suis BM407 (serotype 2) (part 2 of 5)
KEGG pathway ssb01100
Organism: Streptococcus suis BM407 (serotype 2) (Prokaryotes > Bacteria > Bacilli > Streptococcus)
Genes are placed on KEGG's reference pathway by orthology. The organism may not use every step.
Only part of this genome's gene assignments is listed here.

Adenine ribonucleotide biosynthesis, IMP => ADP,ATP (module M00049, complete in this genome):
1. IMP <=> N6-(1,2-Dicarboxyethyl)-AMP. GTP + IMP + L-Aspartate <=> GDP + Orthophosphate + N6-(1,2-Dicarboxyethyl)-AMP (R01135, EC 6.3.4.4). Catalysed by adenylosuccinate synthase: purA (SSUBM407_1828).
2. N6-(1,2-Dicarboxyethyl)-AMP <=> AMP. N6-(1,2-Dicarboxyethyl)-AMP <=> Fumarate + AMP (R01083, EC 4.3.2.2). Catalysed by adenylosuccinate lyase: purB.
3. AMP <=> ADP. ATP + AMP <=> 2 ADP (R00127, EC 2.7.4.3). Catalysed by adenylate kinase: adk (SSUBM407_0090).
4. ADP <=> ATP. ATP + NDP <=> ADP + Nucleoside triphosphate (R00331, EC 2.7.4.6). Catalysed by nucleoside-diphosphate kinase: ndk.

C1-unit interconversion, prokaryotes (module M00140, complete in this genome):
1. Tetrahydrofolate <=> 5,10-Methylenetetrahydrofolate. 5,10-Methylenetetrahydrofolate + Glycine + H2O <=> Tetrahydrofolate + L-Serine (R00945, EC 2.1.2.1). Catalysed by glycine hydroxymethyltransferase: glyA (SSUBM407_1041).
2. 5,10-Methylenetetrahydrofolate <=> 5,10-Methenyltetrahydrofolate. 5,10-Methylenetetrahydrofolate + NADP+ <=> 5,10-Methenyltetrahydrofolate + NADPH (R01220, EC 1.5.1.5). Catalysed by methylenetetrahydrofolate dehydrogenase (NADP+) / methenyltetrahydrofolate cyclohydrolase: folD (SSUBM407_0435).
3. 5,10-Methenyltetrahydrofolate <=> 10-Formyltetrahydrofolate. 5,10-Methenyltetrahydrofolate + H2O <=> 10-Formyltetrahydrofolate + H+ (R01655, EC 3.5.4.9). Catalysed by methylenetetrahydrofolate dehydrogenase (NADP+) / methenyltetrahydrofolate cyclohydrolase: folD.
4. 10-Formyltetrahydrofolate <=> Tetrahydrofolate. Tetrahydrofolate + Formate + ATP <=> ADP + Orthophosphate + 10-Formyltetrahydrofolate (R00943, EC 6.3.4.3). Catalysed by formate--tetrahydrofolate ligase: fhs (SSUBM407_1182).

Coenzyme A biosynthesis, pantothenate => CoA (module M00120, complete in this genome):
1. Pantothenate <=> D-4'-Phosphopantothenate. ATP + Pantothenate <=> ADP + D-4'-Phosphopantothenate (R03018, EC 2.7.1.33). Catalysed by type I pantothenate kinase: coaA (SSUBM407_0844).
2. D-4'-Phosphopantothenate <=> (R)-4'-Phosphopantothenoyl-L-cysteine. CTP + D-4'-Phosphopantothenate + L-Cysteine <=> CMP + Diphosphate + (R)-4'-Phosphopantothenoyl-L-cysteine (R04231, EC 6.3.2.5). Catalysed by phosphopantothenate---cysteine ligase (CTP): dpfB (SSUBM407_1183).
3. (R)-4'-Phosphopantothenoyl-L-cysteine <=> Pantetheine 4'-phosphate. (R)-4'-Phosphopantothenoyl-L-cysteine <=> Pantetheine 4'-phosphate + CO2 (R03269, EC 4.1.1.36). Catalysed by phosphopantothenoylcysteine decarboxylase: coaC (SSUBM407_1184).
4. Pantetheine 4'-phosphate <=> Dephospho-CoA. ATP + Pantetheine 4'-phosphate <=> Diphosphate + Dephospho-CoA (R03035, EC 2.7.7.3). Catalysed by pantetheine-phosphate adenylyltransferase: coaD (SSUBM407_1565).
5. Dephospho-CoA <=> CoA. ATP + Dephospho-CoA <=> ADP + CoA (R00130, EC 2.7.1.24). Catalysed by dephospho-CoA kinase: coaE (SSUBM407_0566).

Ascorbate degradation, ascorbate => D-xylulose-5P (module M00550, complete in this genome):
1. Ascorbate <=> L-Ascorbate 6-phosphate. Protein N(pi)-phospho-L-histidine + Ascorbate <=> Protein histidine + L-Ascorbate 6-phosphate (R07671, EC 2.7.1.194). Catalysed by ascorbate PTS system EIIA or EIIAB component: SSUBM407_1916; ascorbate PTS system EIIB component: SSUBM407_0173, SSUBM407_1917.
2. L-Ascorbate 6-phosphate <=> 3-Dehydro-L-gulonate 6-phosphate. Reaction R07677.
3. 3-Dehydro-L-gulonate 6-phosphate <=> L-Xylulose 5-phosphate. 3-Dehydro-L-gulonate 6-phosphate + H+ <=> L-Xylulose 5-phosphate + CO2 (R07125, EC 4.1.1.85). Catalysed by 3-dehydro-L-gulonate-6-phosphate decarboxylase: SSUBM407_1915.
4. L-Xylulose 5-phosphate <=> L-Ribulose 5-phosphate. L-Ribulose 5-phosphate <=> L-Xylulose 5-phosphate (R03244, EC 5.1.3.22). Catalysed by L-ribulose-5-phosphate 3-epimerase: SSUBM407_1914.
5. L-Ribulose 5-phosphate <=> D-Xylulose 5-phosphate (R05850, EC 5.1.3.4). Catalysed by L-ribulose-5-phosphate 4-epimerase: SSUBM407_1913.

Galactose degradation, Leloir pathway, galactose => alpha-D-glucose-1P (module M00632, complete in this genome):
1. D-Galactose <=> alpha-D-Galactose (R10619, EC 5.1.3.3). Catalysed by aldose 1-epimerase: SSUBM407_0395.
2. alpha-D-Galactose <=> alpha-D-Galactose 1-phosphate. ATP + alpha-D-Galactose <=> ADP + alpha-D-Galactose 1-phosphate (R01092, EC 2.7.1.6). Catalysed by galactokinase: galK (SSUBM407_0319).
3. alpha-D-Galactose 1-phosphate + UDP-glucose <=> UDP-alpha-D-galactose + D-Glucose 1-phosphate. UDP-glucose + alpha-D-Galactose 1-phosphate <=> D-Glucose 1-phosphate + UDP-alpha-D-galactose (R00955, EC 2.7.7.12). Catalysed by UDPglucose--hexose-1-phosphate uridylyltransferase: galT (SSUBM407_0320).
4. UDP-alpha-D-galactose <=> UDP-glucose. UDP-glucose <=> UDP-alpha-D-galactose (R00291, EC 5.1.3.2). Catalysed by UDP-glucose 4-epimerase: galE (SSUBM407_1334).

Fatty acid biosynthesis, initiation (module M00082, complete in this genome):
1. Acetyl-CoA <=> Malonyl-CoA. ATP + Acetyl-CoA + HCO3- <=> ADP + Orthophosphate + Malonyl-CoA (R00742, EC 6.4.1.2). Catalysed by acetyl-CoA carboxylase, biotin carboxylase subunit: accC (SSUBM407_1672); acetyl-CoA carboxylase carboxyl transferase subunit alpha: accA (SSUBM407_1670); acetyl-CoA carboxylase carboxyl transferase subunit beta: accD (SSUBM407_1671); acetyl-CoA carboxylase biotin carboxyl carrier protein: fabE (SSUBM407_1674).
2. Malonyl-CoA <=> Malonyl-[acyl-carrier protein]. Malonyl-CoA + Acyl-carrier protein <=> CoA + Malonyl-[acyl-carrier protein] (R01626, EC 2.3.1.39). Catalysed by [acyl-carrier-protein] S-malonyltransferase: fabD (SSUBM407_1677).
3. From the substrate of step 1: Acetyl-CoA <=> Acetyl-[acyl-carrier protein]. Reaction R01624.
4. Acetyl-[acyl-carrier protein] + Malonyl-[acyl-carrier protein] <=> Acetoacetyl-[acp]. Reaction R04355 (fabF), as in step 1 of module M00083.
* Alternative to steps 3-4: Acetyl-CoA + Malonyl-[acyl-carrier protein] <=> Acetoacetyl-[acp]. Acetyl-CoA + Malonyl-[acyl-carrier protein] <=> Acetoacetyl-[acp] + CoA + CO2 (R10707, EC 2.3.1.180). Catalysed by 3-oxoacyl-[acyl-carrier-protein] synthase III: fabH (SSUBM407_1680).

dTDP-L-Rha biosynthesis, Glc-1P => dTDP-L-Rha (module M00793, complete in this genome):
1. D-Glucose 1-phosphate <=> dTDP-glucose. dTTP + D-Glucose 1-phosphate <=> Diphosphate + dTDP-glucose (R02328, EC 2.7.7.24). Catalysed by glucose-1-phosphate thymidylyltransferase: rmlA (SSUBM407_0656).
2. dTDP-glucose <=> dTDP-4-oxo-6-deoxy-D-glucose. dTDP-glucose <=> dTDP-4-oxo-6-deoxy-D-glucose + H2O (R06513, EC 4.2.1.46). Catalysed by dTDP-glucose 4,6-dehydratase: rmlB (SSUBM407_0659).
3. dTDP-4-oxo-6-deoxy-D-glucose <=> dTDP-4-dehydro-beta-L-rhamnose (R06514, EC 5.1.3.13). Catalysed by dTDP-4-dehydrorhamnose 3,5-epimerase: rmlC (SSUBM407_0657).
4. dTDP-4-dehydro-beta-L-rhamnose <=> dTDP-L-rhamnose. dTDP-L-rhamnose + NADP+ <=> dTDP-4-dehydro-beta-L-rhamnose + NADPH + H+ (R02777, EC 1.1.1.133). Catalysed by dTDP-4-dehydrorhamnose reductase: rmlD (SSUBM407_0660).

Glycogen biosynthesis, glucose-1P => glycogen/starch (module M00854, complete in this genome):
1. D-Glucose 1-phosphate <=> UDP-glucose. UTP + D-Glucose 1-phosphate <=> Diphosphate + UDP-glucose (R00289, EC 2.7.7.9). Catalysed by UTP--glucose-1-phosphate uridylyltransferase: hasC (SSUBM407_1898).
2. UDP-glucose <=> Amylose. Reaction R00292.
3. From the substrate of step 1: D-Glucose 1-phosphate <=> ADP-glucose. ATP + D-Glucose 1-phosphate <=> Diphosphate + ADP-glucose (R00948, EC 2.7.7.27). Catalysed by glucose-1-phosphate adenylyltransferase: glgC (SSUBM407_0908).
4. ADP-glucose <=> Amylose. ADP-glucose + Amylose <=> ADP + Amylose (R02421, EC 2.4.1.21). Catalysed by starch synthase: glgA (SSUBM407_0906).
5. Amylose <=> Starch (R02110, EC 2.4.1.18). Catalysed by 1,4-alpha-glucan branching enzyme: glgB (SSUBM407_0905).

Thiamine salvage pathway, HMP/HET => TMP (module M00899, complete in this genome):
1. 5-(2-Hydroxyethyl)-4-methylthiazole <=> 4-Methyl-5-(2-phosphooxyethyl)thiazole. ATP + 5-(2-Hydroxyethyl)-4-methylthiazole <=> ADP + 4-Methyl-5-(2-phosphooxyethyl)thiazole (R04448, EC 2.7.1.50). Catalysed by hydroxyethylthiazole kinase: thiM (SSUBM407_1145).
2. New starting compound: 4-Amino-5-hydroxymethyl-2-methylpyrimidine <=> 4-Amino-2-methyl-5-(phosphooxymethyl)pyrimidine. ATP + 4-Amino-5-hydroxymethyl-2-methylpyrimidine <=> ADP + 4-Amino-2-methyl-5-(phosphooxymethyl)pyrimidine (R03471, EC 2.7.1.49). Catalysed by hydroxymethylpyrimidine/phosphomethylpyrimidine kinase: thiD (SSUBM407_1146).
3. 4-Amino-2-methyl-5-(phosphooxymethyl)pyrimidine <=> 4-Amino-5-hydroxymethyl-2-methylpyrimidine diphosphate. ATP + 4-Amino-2-methyl-5-(phosphooxymethyl)pyrimidine <=> ADP + 4-Amino-5-hydroxymethyl-2-methylpyrimidine diphosphate (R04509, EC 2.7.4.7). Catalysed by hydroxymethylpyrimidine/phosphomethylpyrimidine kinase: thiD.
4. 4-Amino-5-hydroxymethyl-2-methylpyrimidine diphosphate + 4-Methyl-5-(2-phosphooxyethyl)thiazole <=> Thiamin monophosphate. 4-Amino-5-hydroxymethyl-2-methylpyrimidine diphosphate + 4-Methyl-5-(2-phosphooxyethyl)thiazole <=> Diphosphate + Thiamin monophosphate (R03223, EC 2.5.1.3). Catalysed by thiamine-phosphate pyrophosphorylase: thiE (SSUBM407_1144).

Serine biosynthesis, glycerate-3P => serine (module M00020, complete in this genome):
1. 3-Phospho-D-glycerate <=> 3-Phosphonooxypyruvate. 3-Phospho-D-glycerate + NAD+ <=> 3-Phosphonooxypyruvate + NADH + H+ (R01513, EC 1.1.1.95). Catalysed by D-3-phosphoglycerate dehydrogenase / 2-oxoglutarate reductase: SSUBM407_1201.
2. 3-Phosphonooxypyruvate <=> O-Phospho-L-serine. O-Phospho-L-serine + 2-Oxoglutarate <=> 3-Phosphonooxypyruvate + L-Glutamate (R04173, EC 2.6.1.52). Catalysed by phosphoserine aminotransferase: serC (SSUBM407_1203).
3. O-Phospho-L-serine <=> L-Serine. O-Phospho-L-serine + H2O <=> L-Serine + Orthophosphate (R00582, EC 3.1.3.3). Catalysed by phosphoserine phosphatase: SSUBM407_1402.

C10-C20 isoprenoid biosynthesis, bacteria (module M00364, complete in this genome):
1. Dimethylallyl diphosphate + Isopentenyl diphosphate <=> Geranyl diphosphate. Dimethylallyl diphosphate + Isopentenyl diphosphate <=> Diphosphate + Geranyl diphosphate (R01658, EC 2.5.1.1). Catalysed by geranylgeranyl diphosphate synthase, type II: fps (SSUBM407_1541).
2. Geranyl diphosphate + Isopentenyl diphosphate <=> trans,trans-Farnesyl diphosphate. Geranyl diphosphate + Isopentenyl diphosphate <=> Diphosphate + trans,trans-Farnesyl diphosphate (R02003, EC 2.5.1.10). Catalysed by geranylgeranyl diphosphate synthase, type II: fps.
3. trans,trans-Farnesyl diphosphate + Isopentenyl diphosphate <=> Geranylgeranyl diphosphate. trans,trans-Farnesyl diphosphate + Isopentenyl diphosphate <=> Diphosphate + Geranylgeranyl diphosphate (R02061, EC 2.5.1.29). Catalysed by geranylgeranyl diphosphate synthase, type II: fps.

Proline biosynthesis, glutamate => proline (module M00015, complete in this genome):
1. L-Glutamate <=> L-Glutamyl 5-phosphate. ATP + L-Glutamate <=> ADP + L-Glutamyl 5-phosphate (R00239, EC 2.7.2.11). Catalysed by glutamate 5-kinase: proB (SSUBM407_1305).
2. L-Glutamyl 5-phosphate <=> L-Glutamate 5-semialdehyde. L-Glutamate 5-semialdehyde + Orthophosphate + NADP+ <=> L-Glutamyl 5-phosphate + NADPH + H+ (R03313, EC 1.2.1.41). Catalysed by glutamate-5-semialdehyde dehydrogenase: proA (SSUBM407_1304).
3. L-Glutamate 5-semialdehyde <=> (S)-1-Pyrroline-5-carboxylate. L-Glutamate 5-semialdehyde <=> (S)-1-Pyrroline-5-carboxylate + H2O (R03314). Non-enzymatic.
4. (S)-1-Pyrroline-5-carboxylate <=> L-Proline. L-Proline + NADP+ <=> (S)-1-Pyrroline-5-carboxylate + NADPH + H+ (R01251, EC 1.5.1.2). Catalysed by pyrroline-5-carboxylate reductase: proC (SSUBM407_1303).

Arginine biosynthesis, ornithine => arginine (module M00844, complete in this genome):
1. Carbamoyl phosphate + L-Ornithine <=> L-Citrulline. Carbamoyl phosphate + L-Ornithine <=> Orthophosphate + L-Citrulline (R01398, EC 2.1.3.3). Catalysed by ornithine carbamoyltransferase: arcB (SSUBM407_1240).
2. L-Citrulline + L-Aspartate <=> N-(L-Arginino)succinate. ATP + L-Citrulline + L-Aspartate <=> AMP + Diphosphate + N-(L-Arginino)succinate (R01954, EC 6.3.4.5). Catalysed by argininosuccinate synthase: argG (SSUBM407_1878).
3. N-(L-Arginino)succinate <=> L-Arginine + Fumarate. N-(L-Arginino)succinate <=> Fumarate + L-Arginine (R01086, EC 4.3.2.1). Catalysed by argininosuccinate lyase: argH (SSUBM407_1877).

CMP-Neu5Ac biosynthesis, bacteria, UDP-GlcNAc => CMP-Neu5Ac (module M00922, complete in this genome):
1. UDP-N-acetyl-alpha-D-glucosamine <=> N-Acetyl-D-mannosamine. UDP-N-acetyl-alpha-D-glucosamine + H2O <=> N-Acetyl-D-mannosamine + UDP (R00414, EC 3.2.1.183). Catalysed by UDP-N-acetylglucosamine 2-epimerase (hydrolysing): neuC (SSUBM407_1279).
2. N-Acetyl-D-mannosamine <=> N-Acetylneuraminate. N-Acetylneuraminate + Orthophosphate <=> N-Acetyl-D-mannosamine + Phosphoenolpyruvate + H2O (R01804, EC 2.5.1.56). Catalysed by N-acetylneuraminate synthase: neuB (SSUBM407_1280).
3. N-Acetylneuraminate <=> CMP-N-acetylneuraminate. CTP + N-Acetylneuraminate <=> Diphosphate + CMP-N-acetylneuraminate (R01117, EC 2.7.7.43). Catalysed by N-acylneuraminate cytidylyltransferase: neuA (SSUBM407_1277).

Cysteine biosynthesis, serine => cysteine (module M00021, complete in this genome):
1. L-Serine <=> O-Acetyl-L-serine. L-Serine + Acetyl-CoA <=> O-Acetyl-L-serine + CoA (R00586, EC 2.3.1.30). Catalysed by serine O-acetyltransferase: cysE (SSUBM407_1791).
2. O-Acetyl-L-serine + Hydrogen sulfide <=> L-Cysteine. O-Acetyl-L-serine + Hydrogen sulfide <=> L-Cysteine + Acetate (R00897, EC 2.5.1.47). Catalysed by cysteine synthase: cysM (SSUBM407_0379).

Phosphate acetyltransferase-acetate kinase pathway, acetyl-CoA => acetate (module M00579, complete in this genome):
1. Acetyl-CoA <=> Acetyl phosphate. Acetyl-CoA + Orthophosphate <=> CoA + Acetyl phosphate (R00230, EC 2.3.1.8). Catalysed by phosphate acetyltransferase: pta (SSUBM407_0868).
2. Acetyl phosphate <=> Acetate. ATP + Acetate <=> ADP + Acetyl phosphate (R00315, EC 2.7.2.1). Catalysed by acetate kinase: ackA (SSUBM407_0131).

Glycogen degradation, glycogen => glucose-6P (module M00855, complete in this genome):
1. Starch <=> D-Glucose 1-phosphate. Starch + Orthophosphate <=> Amylose + D-Glucose 1-phosphate (R02111, EC 2.4.1.1). Catalysed by glycogen phosphorylase: glgP (SSUBM407_0343), glgP (SSUBM407_1342); 4-alpha-glucanotransferase: malM (SSUBM407_0342), malQ (SSUBM407_1979); pullulanase: SSUBM407_1985.
2. D-Glucose 1-phosphate <=> D-Glucose 6-phosphate (R08639, EC 5.4.2.2). Catalysed by phosphoglucomutase: pgmA (SSUBM407_1186).

Tetrahydrofolate biosynthesis, GTP => THF (module M00126, partly present):
1. GTP <=> Formamidopyrimidine nucleoside triphosphate. GTP + H2O <=> Formamidopyrimidine nucleoside triphosphate (R00428, EC 3.5.4.16). Catalysed by GTP cyclohydrolase IA: folE (SSUBM407_0797).
2. Formamidopyrimidine nucleoside triphosphate <=> 2,5-Diaminopyrimidine nucleoside triphosphate. Formamidopyrimidine nucleoside triphosphate + H2O <=> 2,5-Diaminopyrimidine nucleoside triphosphate + Formate (R05046, EC 3.5.4.16). Catalysed by GTP cyclohydrolase IA: folE.
3. 2,5-Diaminopyrimidine nucleoside triphosphate <=> 2,5-Diamino-6-(5'-triphosphoryl-3',4'-trihydroxy-2'-oxopentyl)-amino-4-oxopyrimidine (R05048, EC 3.5.4.16). Catalysed by GTP cyclohydrolase IA: folE.
4. 2,5-Diamino-6-(5'-triphosphoryl-3',4'-trihydroxy-2'-oxopentyl)-amino-4-oxopyrimidine <=> 7,8-Dihydroneopterin 3'-triphosphate. 7,8-Dihydroneopterin 3'-triphosphate + H2O <=> 2,5-Diamino-6-(5'-triphosphoryl-3',4'-trihydroxy-2'-oxopentyl)-amino-4-oxopyrimidine (R04639, EC 3.5.4.16). Catalysed by GTP cyclohydrolase IA: folE.
5. 7,8-Dihydroneopterin 3'-triphosphate <=> Dihydroneopterin phosphate. Reaction R04638.
6. Dihydroneopterin phosphate <=> 7,8-Dihydroneopterin. Reaction R04621.
7. 7,8-Dihydroneopterin <=> 6-(Hydroxymethyl)-7,8-dihydropterin. 7,8-Dihydroneopterin <=> Glycolaldehyde + 6-(Hydroxymethyl)-7,8-dihydropterin (R03504, EC 4.1.2.25). Catalysed by 7,8-dihydroneopterin aldolase/epimerase/oxygenase: folQ (SSUBM407_0799).
8. 6-(Hydroxymethyl)-7,8-dihydropterin <=> 6-Hydroxymethyl-7,8-dihydropterin diphosphate. ATP + 6-(Hydroxymethyl)-7,8-dihydropterin <=> AMP + 6-Hydroxymethyl-7,8-dihydropterin diphosphate (R03503, EC 2.7.6.3). Catalysed by 2-amino-4-hydroxy-6-hydroxymethyldihydropteridine diphosphokinase: folK (SSUBM407_0800).
9. From the product of step 7: 6-(Hydroxymethyl)-7,8-dihydropterin <=> Dihydropteroate. 6-(Hydroxymethyl)-7,8-dihydropterin + 4-Aminobenzoate <=> Dihydropteroate + H2O (R03066, EC 2.5.1.15). Catalysed by dihydropteroate synthase: folP (SSUBM407_0798).
10. From the product of step 8: 6-Hydroxymethyl-7,8-dihydropterin diphosphate <=> Dihydropteroate. 6-Hydroxymethyl-7,8-dihydropterin diphosphate + 4-Aminobenzoate <=> Diphosphate + Dihydropteroate (R03067, EC 2.5.1.15). Catalysed by dihydropteroate synthase: folP.
11. Dihydropteroate <=> Dihydrofolate. ATP + Dihydropteroate + L-Glutamate <=> ADP + Orthophosphate + Dihydrofolate (R02237, EC 6.3.2.12, 6.3.2.17). Catalysed by dihydrofolate synthase / folylpolyglutamate synthase: SSUBM407_0050, folC (SSUBM407_0133).
12. Dihydrofolate <=> Tetrahydrofolate. Tetrahydrofolate + NAD+ <=> Dihydrofolate + NADH + H+ (R00936, EC 1.5.1.3). Catalysed by dihydrofolate reductase: dyr (SSUBM407_1056). Alternatively: Tetrahydrofolate + NADP+ <=> Dihydrofolate + NADPH + H+ (R00939, EC 1.5.1.3). Catalysed by dihydrofolate reductase: dyr.

Lysine biosynthesis, succinyl-DAP pathway, aspartate => lysine (module M00016, partly present):
1. L-Aspartate <=> 4-Phospho-L-aspartate. Reaction R00480 (SSUBM407_1684), as in step 1 of module M00017.
2. 4-Phospho-L-aspartate <=> L-Aspartate 4-semialdehyde. Reaction R02291 (asd), as in step 2 of module M00017.
3. L-Aspartate 4-semialdehyde <=> (2S,4S)-4-Hydroxy-2,3,4,5-tetrahydrodipicolinate. L-Aspartate 4-semialdehyde + Pyruvate <=> (2S,4S)-4-Hydroxy-2,3,4,5-tetrahydrodipicolinate + H2O (R10147, EC 4.3.3.7). Catalysed by 4-hydroxy-tetrahydrodipicolinate synthase: dapA (SSUBM407_1159).
4. (2S,4S)-4-Hydroxy-2,3,4,5-tetrahydrodipicolinate <=> 2,3,4,5-Tetrahydrodipicolinate. 2,3,4,5-Tetrahydrodipicolinate + NAD+ + H2O <=> (2S,4S)-4-Hydroxy-2,3,4,5-tetrahydrodipicolinate + NADH + H+ (R04198, EC 1.17.1.8). Catalysed by 4-hydroxy-tetrahydrodipicolinate reductase: dapB (SSUBM407_1064). Alternatively: 2,3,4,5-Tetrahydrodipicolinate + NADP+ + H2O <=> (2S,4S)-4-Hydroxy-2,3,4,5-tetrahydrodipicolinate + NADPH + H+ (R04199, EC 1.17.1.8). Catalysed by 4-hydroxy-tetrahydrodipicolinate reductase: dapB.
5. 2,3,4,5-Tetrahydrodipicolinate <=> N-Succinyl-2-L-amino-6-oxoheptanedioate. Succinyl-CoA + 2,3,4,5-Tetrahydrodipicolinate + H2O <=> CoA + N-Succinyl-2-L-amino-6-oxoheptanedioate (R04365, EC 2.3.1.117). Catalysed by 2,3,4,5-tetrahydropyridine-2,6-dicarboxylate N-succinyltransferase: dapD (SSUBM407_1902).
6. N-Succinyl-2-L-amino-6-oxoheptanedioate <=> N-Succinyl-LL-2,6-diaminoheptanedioate. Reaction R04475.
7. N-Succinyl-LL-2,6-diaminoheptanedioate <=> LL-2,6-Diaminoheptanedioate. N-Succinyl-LL-2,6-diaminoheptanedioate + H2O <=> Succinate + LL-2,6-Diaminoheptanedioate (R02734, EC 3.5.1.18). Catalysed by succinyl-diaminopimelate desuccinylase: SSUBM407_1650.
8. LL-2,6-Diaminoheptanedioate <=> meso-2,6-Diaminoheptanedioate. Reaction R02735.
9. meso-2,6-Diaminoheptanedioate <=> L-Lysine. meso-2,6-Diaminoheptanedioate <=> L-Lysine + CO2 (R00451, EC 4.1.1.20). Catalysed by diaminopimelate decarboxylase: SSUBM407_1593.

De novo pyrimidine biosynthesis, glutamine (+ PRPP) => UMP (module M00051, partly present):
1. L-Glutamine <=> Carbamoyl phosphate. 2 ATP + L-Glutamine + HCO3- + H2O <=> 2 ADP + Orthophosphate + L-Glutamate + Carbamoyl phosphate (R00575, EC 6.3.5.5). Catalysed by carbamoyl-phosphate synthase large subunit: carB (SSUBM407_1095); carbamoyl-phosphate synthase small subunit: carA (SSUBM407_1096).
2. Carbamoyl phosphate <=> N-Carbamoyl-L-aspartate. Carbamoyl phosphate + L-Aspartate <=> Orthophosphate + N-Carbamoyl-L-aspartate (R01397, EC 2.1.3.2). Catalysed by aspartate carbamoyltransferase catalytic subunit: pyrB (SSUBM407_1097).
3. N-Carbamoyl-L-aspartate <=> (S)-Dihydroorotate. (S)-Dihydroorotate + H2O <=> N-Carbamoyl-L-aspartate (R01993, EC 3.5.2.3). Catalysed by dihydroorotase: pyrC (SSUBM407_0917).
4. (S)-Dihydroorotate <=> Orotate. (S)-Dihydroorotate + Fumarate <=> Orotate + Succinate (R01867, EC 1.3.98.1). Catalysed by dihydroorotate dehydrogenase (fumarate): pyrD (SSUBM407_0226). Alternatively: (S)-Dihydroorotate + NAD+ <=> Orotate + H+ + NADH (R01869, EC 1.3.1.14). Catalysed by dihydroorotate dehydrogenase electron transfer subunit: pyrK (SSUBM407_0910); dihydroorotate dehydrogenase (NAD+) catalytic subunit: pyrD (SSUBM407_0911).
5. Orotate + 5-Phospho-alpha-D-ribose 1-diphosphate <=> Orotidine 5'-phosphate. Orotidine 5'-phosphate + Diphosphate <=> Orotate + 5-Phospho-alpha-D-ribose 1-diphosphate (R01870, EC 2.4.2.10). Catalysed by orotate phosphoribosyltransferase: pyrE (SSUBM407_0914).
6. Orotidine 5'-phosphate <=> UMP. Orotidine 5'-phosphate <=> UMP + CO2 (R00965, EC 4.1.1.23). Catalysed by orotidine-5'-phosphate decarboxylase: pyrF (SSUBM407_0912).

Shikimate pathway, phosphoenolpyruvate + erythrose-4P => chorismate (module M00022, partly present):
1. Phosphoenolpyruvate + D-Erythrose 4-phosphate <=> 2-Dehydro-3-deoxy-D-arabino-heptonate 7-phosphate. Phosphoenolpyruvate + D-Erythrose 4-phosphate + H2O <=> 2-Dehydro-3-deoxy-D-arabino-heptonate 7-phosphate + Orthophosphate (R01826, EC 2.5.1.54). Catalysed by 3-deoxy-7-phosphoheptulonate synthase: aroF2 (SSUBM407_0702), aroF1 (SSUBM407_0703).
2. 2-Dehydro-3-deoxy-D-arabino-heptonate 7-phosphate <=> 3-Dehydroquinate. 2-Dehydro-3-deoxy-D-arabino-heptonate 7-phosphate <=> 3-Dehydroquinate + Orthophosphate (R03083, EC 4.2.3.4). Catalysed by 3-dehydroquinate synthase: aroB (SSUBM407_0700).
3. 3-Dehydroquinate <=> 3-Dehydroshikimate. 3-Dehydroquinate <=> 3-Dehydroshikimate + H2O (R03084, EC 4.2.1.10). Catalysed by 3-dehydroquinate dehydratase I: aroD (SSUBM407_0689).
4. 3-Dehydroshikimate <=> Shikimate. Reaction R02413.
5. Shikimate <=> Shikimate 3-phosphate. ATP + Shikimate <=> ADP + Shikimate 3-phosphate (R02412, EC 2.7.1.71). Catalysed by shikimate kinase: aroK (SSUBM407_1263).
6. Shikimate 3-phosphate <=> 5-O-(1-Carboxyvinyl)-3-phosphoshikimate. Phosphoenolpyruvate + Shikimate 3-phosphate <=> Orthophosphate + 5-O-(1-Carboxyvinyl)-3-phosphoshikimate (R03460, EC 2.5.1.19). Catalysed by 3-phosphoshikimate 1-carboxyvinyltransferase: aroA (SSUBM407_1264).
7. 5-O-(1-Carboxyvinyl)-3-phosphoshikimate <=> Chorismate. 5-O-(1-Carboxyvinyl)-3-phosphoshikimate <=> Chorismate + Orthophosphate (R01714, EC 4.2.3.5). Catalysed by chorismate synthase: aroF (SSUBM407_0690).

C5 isoprenoid biosynthesis, mevalonate pathway (module M00095, partly present):
1. Acetyl-CoA <=> Acetoacetyl-CoA. 2 Acetyl-CoA <=> CoA + Acetoacetyl-CoA (R00238, EC 2.3.1.9). Catalysed by acetyl-CoA C-acetyltransferase: atoB (SSUBM407_1528).
2. Acetoacetyl-CoA + Acetyl-CoA <=> (S)-3-Hydroxy-3-methylglutaryl-CoA. (S)-3-Hydroxy-3-methylglutaryl-CoA + CoA <=> Acetyl-CoA + H2O + Acetoacetyl-CoA (R01978, EC 2.3.3.10). Catalysed by hydroxymethylglutaryl-CoA synthase: mvaS (SSUBM407_1529).
3. (S)-3-Hydroxy-3-methylglutaryl-CoA <=> (R)-Mevalonate. Reaction R02082.
4. (R)-Mevalonate <=> (R)-5-Phosphomevalonate. ATP + (R)-Mevalonate <=> ADP + (R)-5-Phosphomevalonate (R02245, EC 2.7.1.36). Catalysed by mevalonate kinase: mvaK1 (SSUBM407_0260).
5. (R)-5-Phosphomevalonate <=> (R)-5-Diphosphomevalonate. ATP + (R)-5-Phosphomevalonate <=> ADP + (R)-5-Diphosphomevalonate (R03245, EC 2.7.4.2). Catalysed by phosphomevalonate kinase: mvaK2 (SSUBM407_0262).
6. (R)-5-Diphosphomevalonate <=> Isopentenyl diphosphate. ATP + (R)-5-Diphosphomevalonate <=> ADP + Orthophosphate + Isopentenyl diphosphate + CO2 (R01121, EC 4.1.1.33). Catalysed by diphosphomevalonate decarboxylase: mvaD (SSUBM407_0261).
7. Isopentenyl diphosphate <=> Dimethylallyl diphosphate (R01123, EC 5.3.3.2). Catalysed by isopentenyl-diphosphate Delta-isomerase: fni (SSUBM407_0263).

Pimeloyl-ACP biosynthesis, BioC-BioH pathway, malonyl-ACP => pimeloyl-ACP (module M00572, partly present):
1. Malonyl-[acyl-carrier protein] <=> Malonyl-[acp] methyl ester. Reaction R09543.
2. Malonyl-[acp] methyl ester <=> 3-Ketoglutaryl-[acp] methyl ester. Malonyl-[acp] methyl ester + Malonyl-[acyl-carrier protein] <=> 3-Ketoglutaryl-[acp] methyl ester + CO2 + Acyl-carrier protein (R10115, EC 2.3.1.179). Catalysed by 3-oxoacyl-[acyl-carrier-protein] synthase II: fabF.
3. 3-Ketoglutaryl-[acp] methyl ester <=> 3-Hydroxyglutaryl-[acp] methyl ester. 3-Ketoglutaryl-[acp] methyl ester + NADPH + H+ <=> 3-Hydroxyglutaryl-[acp] methyl ester + NADP+ (R10116, EC 1.1.1.100). Catalysed by 3-oxoacyl-[acyl-carrier protein] reductase: SSUBM407_1477, fabG.
4. 3-Hydroxyglutaryl-[acp] methyl ester <=> Enoylglutaryl-[acp] methyl ester. 3-Hydroxyglutaryl-[acp] methyl ester <=> Enoylglutaryl-[acp] methyl ester + H2O (R10117, EC 4.2.1.59). Catalysed by 3-hydroxyacyl-[acyl-carrier-protein] dehydratase: fabZ.
5. Enoylglutaryl-[acp] methyl ester <=> Glutaryl-[acp] methyl ester. Reaction R10118.
6. Glutaryl-[acp] methyl ester <=> 3-Ketopimeloyl-[acp] methyl ester. Glutaryl-[acp] methyl ester + Malonyl-[acyl-carrier protein] <=> 3-Ketopimeloyl-[acp] methyl ester + CO2 + Acyl-carrier protein (R10119, EC 2.3.1.179). Catalysed by 3-oxoacyl-[acyl-carrier-protein] synthase II: fabF.
7. 3-Ketopimeloyl-[acp] methyl ester <=> 3-Hydroxypimeloyl-[acp] methyl ester. 3-Ketopimeloyl-[acp] methyl ester + NADPH + H+ <=> 3-Hydroxypimeloyl-[acp] methyl ester + NADP+ (R10120, EC 1.1.1.100). Catalysed by 3-oxoacyl-[acyl-carrier protein] reductase: SSUBM407_1477, fabG.
8. 3-Hydroxypimeloyl-[acp] methyl ester <=> Enoylpimeloyl-[acp] methyl ester. 3-Hydroxypimeloyl-[acp] methyl ester <=> Enoylpimeloyl-[acp] methyl ester + H2O (R10121, EC 4.2.1.59). Catalysed by 3-hydroxyacyl-[acyl-carrier-protein] dehydratase: fabZ.
9. Enoylpimeloyl-[acp] methyl ester <=> Pimeloyl-[acyl-carrier protein] methyl ester. Reaction R10122.
10. Pimeloyl-[acyl-carrier protein] methyl ester <=> Pimeloyl-[acyl-carrier protein]. Reaction R09725.

Glucuronate degradation, glucuronate => pyruvate + glyceraldehyde-3P (module M00061, partly present):
1. D-Glucuronate <=> D-Fructuronate (R01482, EC 5.3.1.12). Catalysed by glucuronate isomerase: uxaC (SSUBM407_0783).
2. D-Fructuronate <=> D-Mannonate. Reaction R02454.
3. D-Mannonate <=> 2-Dehydro-3-deoxy-D-gluconate. D-Mannonate <=> 2-Dehydro-3-deoxy-D-gluconate + H2O (R05606, EC 4.2.1.8). Catalysed by mannonate dehydratase: uxuA (SSUBM407_0784).
4. 2-Dehydro-3-deoxy-D-gluconate <=> 2-Dehydro-3-deoxy-6-phospho-D-gluconate. ATP + 2-Dehydro-3-deoxy-D-gluconate <=> ADP + 2-Dehydro-3-deoxy-6-phospho-D-gluconate (R01541, EC 2.7.1.45). Catalysed by 2-dehydro-3-deoxygluconokinase: SSUBM407_0727, SSUBM407_0779.
5. 2-Dehydro-3-deoxy-6-phospho-D-gluconate <=> Pyruvate + D-Glyceraldehyde 3-phosphate. 2-Dehydro-3-deoxy-6-phospho-D-gluconate <=> D-Glyceraldehyde 3-phosphate + Pyruvate (R05605, EC 4.1.2.14). Catalysed by 2-dehydro-3-deoxyphosphogluconate aldolase / (4S)-4-hydroxy-2-oxoglutarate aldolase: kgdA (SSUBM407_0728), dgoA (SSUBM407_0782).

Leucine biosynthesis, 2-oxoisovalerate => 2-oxoisocaproate (module M00432, partly present):
1. 3-Methyl-2-oxobutanoic acid + Acetyl-CoA <=> alpha-Isopropylmalate. alpha-Isopropylmalate + CoA <=> Acetyl-CoA + 3-Methyl-2-oxobutanoic acid + H2O (R01213, EC 2.3.3.13). Catalysed by 2-isopropylmalate synthase: leuA (SSUBM407_1811).
